Miscellaneous in Enterococcus faecalis ERV72
Subsystem of AGORA2 Enterococcus faecalis ERV72, a genome-scale metabolic model of Enterococcus faecalis ERV72, version 2.01. It holds 13 reactions and 19 genes.

1. Amide hydrolase (AMDH)
   Amide + H2O <-> R total + Ammonium  (cytosol)
   Genes: HMPREF1339_RS17535 or HMPREF1339_RS05505

2. cyclic 2,3-diphosphoglycerate synthase (CSDPGS)
   2,3-bisphosphonato-D-glycerate(5-) + ATP + H+ <-> ADP + Cyclic 2,3-bisphospho-D-glycerate + phosphate  (cytosol)
   Genes: HMPREF1339_RS06875 or WP_002367570.1

3. D-Glyceraldehyde 3-phosphate phosphatase (GLYALDPP)
   L-arginine + Glyceraldehyde 3-phosphate <-> H+ + L-N2-(2-Carboxyethyl)arginine + phosphate  (cytosol)
   Genes: HMPREF1339_RS13765 or WP_002357969.1 or WP_002356562.1 or HMPREF1339_RS05380

4. Carboxylic Acid Dissociation (H2CO3D), EC 4.2.1.1
   CO2 + H2O <-> H+ + Bicarbonate  (cytosol)
   Genes: WP_002381850.1
   MetaNetX MNXR2856

5. S-Adenosyl-L-Methionine:tRNA Guanine N7-Methyltransferase; (HMR_9520), EC 2.1.1.33
   tRNA-Containing-N7-Methylguanine + S-Adenosyl-L-homocysteine + H+ <-> tRNA-Guanine + S-Adenosyl-L-methionine  (cytosol)
   Genes: WP_002387062.1
   Rhea 42711; KEGG R00600

6. alcohol:NAD+ oxidoreductase (OHNADOR)
   2-Hydroxymethylnaphthalene + NAD+ <-> 2-Naphthaldehyde + H+ + NADH  (cytosol)
   Genes: HMPREF1339_RS05860 or WP_002382342.1 or WP_002359028.1 or HMPREF1339_RS17010 or HMPREF1339_RS10900

7. alcohol:NAD+ oxidoreductase (OHOR)
   1-Hydroxymethylnaphthalene + NAD+ <-> 1-Naphthaldehyde + H+ + NADH  (cytosol)
   Genes: HMPREF1339_RS10900 or HMPREF1339_RS17010 or WP_002359028.1 or WP_002382342.1 or HMPREF1339_RS05860

8. primary_alcohol:NAD+ oxidoreductase (POHNADOR)
   Primary alcohol + NAD+ <-> Aldehyde + H+ + NADH  (cytosol)
   Genes: HMPREF1339_RS10900 or WP_002359028.1 or HMPREF1339_RS17010 or HMPREF1339_RS05860 or WP_002382342.1

9. [Acetyl-CoA carboxylase] phosphate phosphohydrolase (PPH)
   [Acetyl-CoA carboxylase] phosphate + H2O <-> [Acetyl-CoA carboxylase] + H+ + phosphate  (cytosol)
   Genes: WP_002383276.1

10. Peroxidase (Multiple Substrates) (PRDX), EC 1.11.1.21, 1.11.1.6, 1.11.1.7
   Hydrogen peroxide + methanol -> formaldehyde + 2 H2O  (cytosol)
   Genes: HMPREF1339_RS11075 or WP_002379460.1
   Rhea 30694; KEGG R00602; MetaNetX MNXR103159

11. Secondary_alcohol:NAD+ oxidoreductase (SOHOR)
   Secondary alcohol + NAD+ <-> H+ + Ketone + NADH  (cytosol)
   Genes: HMPREF1339_RS05860 or WP_002382342.1 or HMPREF1339_RS10900 or HMPREF1339_RS17010 or WP_002359028.1

12. CTP:D-Tagatose 6-Phosphate 1-Phosphotransferase (r0610)
   D-tagatofuranose 6-phosphate(2-) + CTP <-> D-tagatofuranose 1,6-bisphosphate(4-) + CDP + H+  (cytosol)
   Genes: HMPREF1339_RS11940
   MetaNetX MNXR105355

13. ITP:D-Tagatose 6-Phosphate 1-Phosphotransferase (r0611)
   D-tagatofuranose 6-phosphate(2-) + ITP(3-) <-> D-tagatofuranose 1,6-bisphosphate(4-) + H+ + IDP(3-)  (cytosol)
   Genes: HMPREF1339_RS11940
   MetaNetX MNXR105356